# Biosynthesis of cofactors - Acidihalobacter aeolianus (part 1 of 2)
KEGG pathway aaeo01240
Organism: Acidihalobacter aeolianus (Prokaryotes > Bacteria > other Gammaproteobacteria > Acidihalobacter)
Derived from the reference map by orthology, which does not show that the pathway is active here.
Class: Pathway map

Heme biosynthesis, plants and bacteria, glutamate => heme (module M00121, complete in this genome):
1. L-Glutamate => L-Glutamyl-tRNA(Glu). tRNA(Glu) + L-Glutamate + ATP <=> L-Glutamyl-tRNA(Glu) + Diphosphate + AMP (R05578, EC 6.1.1.17, 6.1.1.24). Catalysed by glutamyl-tRNA synthetase: BJI67_04800; nondiscriminating glutamyl-tRNA synthetase: BJI67_10055.
2. L-Glutamyl-tRNA(Glu) => (S)-4-Amino-5-oxopentanoate. L-Glutamyl-tRNA(Glu) + NADPH + H+ <=> (S)-4-Amino-5-oxopentanoate + tRNA(Glu) + NADP+ (R04109, EC 1.2.1.70). Catalysed by glutamyl-tRNA reductase: BJI67_13930.
3. (S)-4-Amino-5-oxopentanoate => 5-Aminolevulinate. 5-Aminolevulinate <=> (S)-4-Amino-5-oxopentanoate (R02272, EC 5.4.3.8). Catalysed by glutamate-1-semialdehyde 2,1-aminomutase: BJI67_13640.
4. 5-Aminolevulinate => Porphobilinogen. 2 5-Aminolevulinate <=> Porphobilinogen + 2 H2O (R00036, EC 4.2.1.24). Catalysed by porphobilinogen synthase: BJI67_15050.
5. Porphobilinogen => Hydroxymethylbilane. 4 Porphobilinogen + H2O <=> Hydroxymethylbilane + 4 Ammonia (R00084, EC 2.5.1.61). Catalysed by hydroxymethylbilane synthase: BJI67_00075.
6. Hydroxymethylbilane => Uroporphyrinogen III. Hydroxymethylbilane <=> Uroporphyrinogen III + H2O (R03165, EC 4.2.1.75). Catalysed by uroporphyrinogen-III synthase: BJI67_00070, BJI67_10275.
7. Uroporphyrinogen III => Coproporphyrinogen III. Uroporphyrinogen III <=> Coproporphyrinogen III + 4 CO2 (R03197, EC 4.1.1.37). Catalysed by uroporphyrinogen decarboxylase: BJI67_14760.
8. Coproporphyrinogen III => Protoporphyrinogen IX. Coproporphyrinogen III + Oxygen <=> Protoporphyrinogen IX + 2 CO2 + 2 H2O (R03220, EC 1.3.3.3). Catalysed by coproporphyrinogen III oxidase: BJI67_15045. Alternatively: Coproporphyrinogen III + 2 S-Adenosyl-L-methionine <=> Protoporphyrinogen IX + 2 CO2 + 2 L-Methionine + 2 5'-Deoxyadenosine (R06895, EC 1.3.98.3). Catalysed by oxygen-independent coproporphyrinogen III oxidase: BJI67_11580.
9. Protoporphyrinogen IX => Protoporphyrin. Protoporphyrinogen IX + 3 Oxygen <=> Protoporphyrin + 3 Hydrogen peroxide (R03222, EC 1.3.3.4). Catalysed by protoporphyrinogen/coproporphyrinogen III oxidase: BJI67_05025.
10. Protoporphyrin => Heme. Protoporphyrin + Fe2+ <=> Heme + 2 H+ (R00310, EC 4.98.1.1). Catalysed by protoporphyrin/coproporphyrin ferrochelatase: BJI67_00795.

Pimeloyl-ACP biosynthesis, BioC-BioH pathway, malonyl-ACP => pimeloyl-ACP (module M00572, complete in this genome):
1. Malonyl-[acyl-carrier protein] => Malonyl-[acp] methyl ester. S-Adenosyl-L-methionine + Malonyl-[acyl-carrier protein] <=> S-Adenosyl-L-homocysteine + Malonyl-[acp] methyl ester (R09543, EC 2.1.1.197). Catalysed by malonyl-CoA O-methyltransferase: BJI67_14720.
2. Malonyl-[acp] methyl ester => 3-Ketoglutaryl-[acp] methyl ester. Malonyl-[acp] methyl ester + Malonyl-[acyl-carrier protein] <=> 3-Ketoglutaryl-[acp] methyl ester + CO2 + Acyl-carrier protein (R10115, EC 2.3.1.179, 2.3.1.41). Catalysed by 3-oxoacyl-[acyl-carrier-protein] synthase I: BJI67_01065, BJI67_03100; 3-oxoacyl-[acyl-carrier-protein] synthase II: BJI67_07675.
3. 3-Ketoglutaryl-[acp] methyl ester => 3-Hydroxyglutaryl-[acp] methyl ester. 3-Ketoglutaryl-[acp] methyl ester + NADPH + H+ <=> 3-Hydroxyglutaryl-[acp] methyl ester + NADP+ (R10116, EC 1.1.1.100). Catalysed by 3-oxoacyl-[acyl-carrier protein] reductase: BJI67_01870, BJI67_05095, fabG (BJI67_07665).
4. 3-Hydroxyglutaryl-[acp] methyl ester => Enoylglutaryl-[acp] methyl ester. 3-Hydroxyglutaryl-[acp] methyl ester <=> Enoylglutaryl-[acp] methyl ester + H2O (R10117, EC 4.2.1.59). Catalysed by 3-hydroxyacyl-[acyl-carrier-protein] dehydratase: BJI67_06345.
5. Enoylglutaryl-[acp] methyl ester => Glutaryl-[acp] methyl ester. Enoylglutaryl-[acp] methyl ester + NADPH + H+ <=> Glutaryl-[acp] methyl ester + NADP+ (R10118, EC 1.3.1.10). Catalysed by enoyl-[acyl-carrier protein] reductase I: BJI67_09975.
6. Glutaryl-[acp] methyl ester => 3-Ketopimeloyl-[acp] methyl ester. Glutaryl-[acp] methyl ester + Malonyl-[acyl-carrier protein] <=> 3-Ketopimeloyl-[acp] methyl ester + CO2 + Acyl-carrier protein (R10119, EC 2.3.1.179, 2.3.1.41). Catalysed by 3-oxoacyl-[acyl-carrier-protein] synthase I: BJI67_01065, BJI67_03100; 3-oxoacyl-[acyl-carrier-protein] synthase II: BJI67_07675.
7. 3-Ketopimeloyl-[acp] methyl ester => 3-Hydroxypimeloyl-[acp] methyl ester. 3-Ketopimeloyl-[acp] methyl ester + NADPH + H+ <=> 3-Hydroxypimeloyl-[acp] methyl ester + NADP+ (R10120, EC 1.1.1.100). Catalysed by 3-oxoacyl-[acyl-carrier protein] reductase: BJI67_01870, BJI67_05095, fabG.
8. 3-Hydroxypimeloyl-[acp] methyl ester => Enoylpimeloyl-[acp] methyl ester. 3-Hydroxypimeloyl-[acp] methyl ester <=> Enoylpimeloyl-[acp] methyl ester + H2O (R10121, EC 4.2.1.59). Catalysed by 3-hydroxyacyl-[acyl-carrier-protein] dehydratase: BJI67_06345.
9. Enoylpimeloyl-[acp] methyl ester => Pimeloyl-[acyl-carrier protein] methyl ester. Enoylpimeloyl-[acp] methyl ester + NADPH + H+ <=> Pimeloyl-[acyl-carrier protein] methyl ester + NADP+ (R10122, EC 1.3.1.10). Catalysed by enoyl-[acyl-carrier protein] reductase I: BJI67_09975.
10. Pimeloyl-[acyl-carrier protein] methyl ester => Pimeloyl-[acyl-carrier protein]. Pimeloyl-[acyl-carrier protein] methyl ester + H2O <=> Pimeloyl-[acyl-carrier protein] + Methanol (R09725, EC 3.1.1.85). Catalysed by pimeloyl-[acyl-carrier protein] methyl ester esterase: BJI67_14725.

Riboflavin biosynthesis, plants and bacteria, GTP => riboflavin/FMN/FAD (module M00125, complete in this genome):
1. GTP => 2,5-Diamino-6-(5-phospho-D-ribosylamino)pyrimidin-4(3H)-one. GTP + 4 H2O <=> Formate + 2,5-Diamino-6-(5-phospho-D-ribosylamino)pyrimidin-4(3H)-one + 2 Orthophosphate (R00425, EC 3.5.4.25). Catalysed by 3,4-dihydroxy 2-butanone 4-phosphate synthase / GTP cyclohydrolase II: BJI67_04765.
2. 2,5-Diamino-6-(5-phospho-D-ribosylamino)pyrimidin-4(3H)-one => 5-Amino-6-(5'-phosphoribosylamino)uracil. 2,5-Diamino-6-(5-phospho-D-ribosylamino)pyrimidin-4(3H)-one + H2O <=> 5-Amino-6-(5'-phosphoribosylamino)uracil + Ammonia (R03459, EC 3.5.4.26). Catalysed by diaminohydroxyphosphoribosylaminopyrimidine deaminase / 5-amino-6-(5-phosphoribosylamino)uracil reductase: BJI67_04755.
3. 5-Amino-6-(5'-phosphoribosylamino)uracil => 5-Amino-6-(5'-phospho-D-ribitylamino)uracil. 5-Amino-6-(5'-phospho-D-ribitylamino)uracil + NADP+ <=> 5-Amino-6-(5'-phosphoribosylamino)uracil + NADPH + H+ (R03458, EC 1.1.1.193). Catalysed by diaminohydroxyphosphoribosylaminopyrimidine deaminase / 5-amino-6-(5-phosphoribosylamino)uracil reductase: BJI67_04755.
4. 5-Amino-6-(5'-phospho-D-ribitylamino)uracil => 5-Amino-6-(1-D-ribitylamino)uracil. 5-Amino-6-(5'-phospho-D-ribitylamino)uracil + H2O <=> 5-Amino-6-(1-D-ribitylamino)uracil + Orthophosphate (R07280, EC 3.1.3.104). Catalysed by FMN hydrolase / 5-amino-6-(5-phospho-D-ribitylamino)uracil phosphatase: BJI67_06645.
5. New starting compound: D-Ribulose 5-phosphate => L-3,4-Dihydroxybutan-2-one 4-phosphate. D-Ribulose 5-phosphate <=> L-3,4-Dihydroxybutan-2-one 4-phosphate + Formate (R07281, EC 4.1.99.12). Catalysed by 3,4-dihydroxy 2-butanone 4-phosphate synthase / GTP cyclohydrolase II: BJI67_04765.
6. 5-Amino-6-(1-D-ribitylamino)uracil + L-3,4-Dihydroxybutan-2-one 4-phosphate => 6,7-Dimethyl-8-(D-ribityl)lumazine. 5-Amino-6-(1-D-ribitylamino)uracil + L-3,4-Dihydroxybutan-2-one 4-phosphate <=> 6,7-Dimethyl-8-(D-ribityl)lumazine + 2 H2O + Orthophosphate (R04457, EC 2.5.1.78). Catalysed by 6,7-dimethyl-8-ribityllumazine synthase: BJI67_04780.
7. 6,7-Dimethyl-8-(D-ribityl)lumazine => Riboflavin. 2 6,7-Dimethyl-8-(D-ribityl)lumazine <=> Riboflavin + 5-Amino-6-(1-D-ribitylamino)uracil (R00066, EC 2.5.1.9). Catalysed by riboflavin synthase: BJI67_04760.
8. Riboflavin => FMN. ATP + Riboflavin <=> ADP + FMN (R00549, EC 2.7.1.26). Catalysed by riboflavin kinase / FMN adenylyltransferase: BJI67_00550.
9. FMN => FAD. ATP + FMN <=> Diphosphate + FAD (R00161, EC 2.7.7.2). Catalysed by riboflavin kinase / FMN adenylyltransferase: BJI67_00550.

Ubiquinone biosynthesis, prokaryotes, chorismate (+ polyprenyl-PP) => ubiquinol (module M00117, complete in this genome):
1. Chorismate <=> 4-Hydroxybenzoate. 4-Hydroxybenzoate + Pyruvate <=> Chorismate (R01302, EC 4.1.3.40). Catalysed by chorismate lyase / 3-hydroxybenzoate synthase: BJI67_01110.
2. 4-Hydroxybenzoate + all-trans-Polyprenyl diphosphate => 4-Hydroxy-3-polyprenylbenzoate. all-trans-Polyprenyl diphosphate + 4-Hydroxybenzoate <=> 4-Hydroxy-3-polyprenylbenzoate + Diphosphate (R05000, EC 2.5.1.39). Catalysed by 4-hydroxybenzoate polyprenyltransferase: BJI67_15070.
3. 4-Hydroxy-3-polyprenylbenzoate => 2-Polyprenylphenol. 2-Polyprenylphenol + CO2 <=> 4-Hydroxy-3-polyprenylbenzoate (R04985, EC 4.1.1.98). Catalysed by 4-hydroxy-3-polyprenylbenzoate decarboxylase: BJI67_00035; flavin prenyltransferase: BJI67_12060.
4. 2-Polyprenylphenol => 2-Polyprenyl-6-hydroxyphenol. 2-Polyprenylphenol + NADPH + H+ + Oxygen <=> 2-Polyprenyl-6-hydroxyphenol + NADP+ + H2O (R08768, EC 1.14.13.240). Catalysed by 2-polyprenylphenol 6-hydroxylase: BJI67_14035.
5. 2-Polyprenyl-6-hydroxyphenol => 2-Polyprenyl-6-methoxyphenol. 2-Polyprenyl-6-hydroxyphenol + S-Adenosyl-L-methionine <=> 2-Polyprenyl-6-methoxyphenol + S-Adenosyl-L-homocysteine (R08769, EC 2.1.1.222). Catalysed by 2-polyprenyl-6-hydroxyphenyl methylase / 3-demethylubiquinone-9 3-methyltransferase: BJI67_09160.
6. 2-Polyprenyl-6-methoxyphenol => 2-Methoxy-6-all-trans-polyprenyl-1,4-benzoquinol. 2-Polyprenyl-6-methoxyphenol + Oxygen <=> 2-Methoxy-6-all-trans-polyprenyl-1,4-benzoquinol + H2O (R12658, EC 1.14.13.-). Catalysed by 2-octaprenyl-6-methoxyphenol hydroxylase: BJI67_14040.
7. 2-Methoxy-6-all-trans-polyprenyl-1,4-benzoquinol => 5-Methoxy-2-methyl-3-(all-trans-polyprenyl)benzene-1,4-diol. S-Adenosyl-L-methionine + 2-Methoxy-6-all-trans-polyprenyl-1,4-benzoquinol <=> S-Adenosyl-L-homocysteine + 5-Methoxy-2-methyl-3-(all-trans-polyprenyl)benzene-1,4-diol (R09737, EC 2.1.1.201). Catalysed by demethylmenaquinone methyltransferase / 2-methoxy-6-polyprenyl-1,4-benzoquinol methylase: BJI67_00170.
8. 5-Methoxy-2-methyl-3-(all-trans-polyprenyl)benzene-1,4-diol => 3-Demethylubiquinol. 5-Methoxy-2-methyl-3-(all-trans-polyprenyl)benzene-1,4-diol + Reduced acceptor + Oxygen <=> 3-Demethylubiquinol + Acceptor + H2O (R12067, EC 1.14.99.60). Catalysed by 3-demethoxyubiquinol 3-hydroxylase: BJI67_14150.
9. 3-Demethylubiquinol => Ubiquinol. S-Adenosyl-L-methionine + 3-Demethylubiquinol <=> S-Adenosyl-L-homocysteine + Ubiquinol (R12657, EC 2.1.1.64). Catalysed by 2-polyprenyl-6-hydroxyphenyl methylase / 3-demethylubiquinone-9 3-methyltransferase: BJI67_09160.

Siroheme biosynthesis, glutamyl-tRNA => siroheme (module M00846, complete in this genome):
1. L-Glutamyl-tRNA(Glu) => (S)-4-Amino-5-oxopentanoate. Reaction R04109 (BJI67_13930), as in step 2 of module M00121.
2. (S)-4-Amino-5-oxopentanoate => 5-Aminolevulinate. Reaction R02272 (BJI67_13640), as in step 3 of module M00121.
3. 5-Aminolevulinate => Porphobilinogen. Reaction R00036 (BJI67_15050), as in step 4 of module M00121.
4. Porphobilinogen => Hydroxymethylbilane. Reaction R00084 (BJI67_00075), as in step 5 of module M00121.
5. Hydroxymethylbilane => Uroporphyrinogen III. Reaction R03165 (BJI67_00070, BJI67_10275), as in step 6 of module M00121.
6. Uroporphyrinogen III => Precorrin 2. 2 S-Adenosyl-L-methionine + Uroporphyrinogen III <=> 2 S-Adenosyl-L-homocysteine + Precorrin 2 (R03194, EC 2.1.1.107). Catalysed by uroporphyrin-III C-methyltransferase / precorrin-2 dehydrogenase / sirohydrochlorin ferrochelatase: BJI67_00350, BJI67_10280; uroporphyrin-III C-methyltransferase: BJI67_00065.
7. Precorrin 2 => Sirohydrochlorin. Precorrin 2 + NAD+ <=> Sirohydrochlorin + NADH + H+ (R03947, EC 1.3.1.76). Catalysed by uroporphyrin-III C-methyltransferase / precorrin-2 dehydrogenase / sirohydrochlorin ferrochelatase: BJI67_00350, BJI67_10280.
8. Sirohydrochlorin => Siroheme. Siroheme + 2 H+ <=> Fe2+ + Sirohydrochlorin (R02864, EC 4.99.1.4). Catalysed by uroporphyrin-III C-methyltransferase / precorrin-2 dehydrogenase / sirohydrochlorin ferrochelatase: BJI67_00350, BJI67_10280.

Ubiquinone biosynthesis, O2-independent, prokaryotes, chorismate (+ polyprenyl-PP) => ubiquinol (module M00989, complete in this genome):
1. Chorismate <=> 4-Hydroxybenzoate. Reaction R01302 (BJI67_01110), as in step 1 of module M00117.
2. 4-Hydroxybenzoate + all-trans-Polyprenyl diphosphate => 4-Hydroxy-3-polyprenylbenzoate. Reaction R05000 (BJI67_15070), as in step 2 of module M00117.
3. 4-Hydroxy-3-polyprenylbenzoate => 2-Polyprenylphenol. Reaction R04985 (BJI67_00035, BJI67_12060), as in step 3 of module M00117.
4. 2-Polyprenylphenol => 2-Polyprenyl-6-hydroxyphenol. 2-Polyprenylphenol + Prephenate + Acceptor <=> 2-Polyprenyl-6-hydroxyphenol + Phenylpyruvate + CO2 + Reduced acceptor (R13439, EC 1.97.1.15). Catalysed by 2-(all-trans-polyprenyl)phenol 6-hydroxylase (prephenate) UbiU: BJI67_10390; 2-(all-trans-polyprenyl)phenol 6-hydroxylase (prephenate) UbiV: BJI67_10385.
5. 2-Polyprenyl-6-hydroxyphenol => 2-Polyprenyl-6-methoxyphenol. Reaction R08769 (BJI67_09160), as in step 5 of module M00117.
6. 2-Polyprenyl-6-methoxyphenol => 2-Methoxy-6-all-trans-polyprenyl-1,4-benzoquinol. 2-Polyprenyl-6-methoxyphenol + Prephenate + Acceptor <=> 2-Methoxy-6-all-trans-polyprenyl-1,4-benzoquinol + Phenylpyruvate + CO2 + Reduced acceptor (R13440, EC 1.97.1.15). Catalysed by 2-(all-trans-polyprenyl)phenol 6-hydroxylase (prephenate) UbiU: BJI67_10390; 2-(all-trans-polyprenyl)phenol 6-hydroxylase (prephenate) UbiV: BJI67_10385.
7. 2-Methoxy-6-all-trans-polyprenyl-1,4-benzoquinol => 5-Methoxy-2-methyl-3-(all-trans-polyprenyl)benzene-1,4-diol. Reaction R09737 (BJI67_00170), as in step 7 of module M00117.
8. 5-Methoxy-2-methyl-3-(all-trans-polyprenyl)benzene-1,4-diol => 3-Demethylubiquinol. 5-Methoxy-2-methyl-3-(all-trans-polyprenyl)benzene-1,4-diol + Prephenate + Acceptor <=> 3-Demethylubiquinol + Phenylpyruvate + CO2 + Reduced acceptor (R13441, EC 1.97.1.15). Catalysed by 2-(all-trans-polyprenyl)phenol 6-hydroxylase (prephenate) UbiU: BJI67_10390; 2-(all-trans-polyprenyl)phenol 6-hydroxylase (prephenate) UbiV: BJI67_10385.
9. 3-Demethylubiquinol => Ubiquinol. Reaction R12657 (BJI67_09160), as in step 9 of module M00117.

Tetrahydrofolate biosynthesis, GTP => THF (module M00126, complete in this genome):
1. GTP => Formamidopyrimidine nucleoside triphosphate. GTP + H2O <=> Formamidopyrimidine nucleoside triphosphate (R00428, EC 3.5.4.16). Catalysed by GTP cyclohydrolase IA: BJI67_07785; GTP cyclohydrolase IB: BJI67_10965.
2. Formamidopyrimidine nucleoside triphosphate => 2,5-Diaminopyrimidine nucleoside triphosphate. Formamidopyrimidine nucleoside triphosphate + H2O <=> 2,5-Diaminopyrimidine nucleoside triphosphate + Formate (R05046, EC 3.5.4.16). Catalysed by GTP cyclohydrolase IA: BJI67_07785; GTP cyclohydrolase IB: BJI67_10965.
3. 2,5-Diaminopyrimidine nucleoside triphosphate <=> 2,5-Diamino-6-(5'-triphosphoryl-3',4'-trihydroxy-2'-oxopentyl)-amino-4-oxopyrimidine (R05048, EC 3.5.4.16). Catalysed by GTP cyclohydrolase IA: BJI67_07785; GTP cyclohydrolase IB: BJI67_10965.
4. 2,5-Diamino-6-(5'-triphosphoryl-3',4'-trihydroxy-2'-oxopentyl)-amino-4-oxopyrimidine => 7,8-Dihydroneopterin 3'-triphosphate. 7,8-Dihydroneopterin 3'-triphosphate + H2O <=> 2,5-Diamino-6-(5'-triphosphoryl-3',4'-trihydroxy-2'-oxopentyl)-amino-4-oxopyrimidine (R04639, EC 3.5.4.16). Catalysed by GTP cyclohydrolase IA: BJI67_07785; GTP cyclohydrolase IB: BJI67_10965.
5. 7,8-Dihydroneopterin 3'-triphosphate => Dihydroneopterin phosphate. 7,8-Dihydroneopterin 3'-triphosphate + H2O <=> Dihydroneopterin phosphate + Diphosphate (R04638, EC 3.6.1.67). Catalysed by dihydroneopterin triphosphate diphosphatase: BJI67_13095.
6. Dihydroneopterin phosphate => 7,8-Dihydroneopterin. Reaction R04621. No gene is listed for this step.
7. 7,8-Dihydroneopterin => 6-(Hydroxymethyl)-7,8-dihydropterin. 7,8-Dihydroneopterin <=> Glycolaldehyde + 6-(Hydroxymethyl)-7,8-dihydropterin (R03504, EC 4.1.2.25). Catalysed by 7,8-dihydroneopterin aldolase/epimerase/oxygenase: BJI67_02785.
8. 6-(Hydroxymethyl)-7,8-dihydropterin => 6-Hydroxymethyl-7,8-dihydropterin diphosphate. ATP + 6-(Hydroxymethyl)-7,8-dihydropterin <=> AMP + 6-Hydroxymethyl-7,8-dihydropterin diphosphate (R03503, EC 2.7.6.3). Catalysed by 2-amino-4-hydroxy-6-hydroxymethyldihydropteridine diphosphokinase: BJI67_02795, BJI67_05425.
9. From the product of step 7: 6-(Hydroxymethyl)-7,8-dihydropterin => Dihydropteroate. 6-(Hydroxymethyl)-7,8-dihydropterin + 4-Aminobenzoate <=> Dihydropteroate + H2O (R03066, EC 2.5.1.15). Catalysed by dihydropteroate synthase: BJI67_09850.
10. From the product of step 8: 6-Hydroxymethyl-7,8-dihydropterin diphosphate => Dihydropteroate. 6-Hydroxymethyl-7,8-dihydropterin diphosphate + 4-Aminobenzoate <=> Diphosphate + Dihydropteroate (R03067, EC 2.5.1.15). Catalysed by dihydropteroate synthase: BJI67_09850.
11. Dihydropteroate => Dihydrofolate. ATP + Dihydropteroate + L-Glutamate <=> ADP + Orthophosphate + Dihydrofolate (R02237, EC 6.3.2.12, 6.3.2.17). Catalysed by dihydrofolate synthase / folylpolyglutamate synthase: BJI67_10120.
12. Dihydrofolate <=> Tetrahydrofolate. Tetrahydrofolate + NAD+ <=> Dihydrofolate + NADH + H+ (R00936, EC 1.5.1.3). Catalysed by dihydrofolate reductase: BJI67_03830. Alternatively: Tetrahydrofolate + NADP+ <=> Dihydrofolate + NADPH + H+ (R00939, EC 1.5.1.3). Catalysed by dihydrofolate reductase: BJI67_03830.

Pyrimidine ribonucleotide biosynthesis, UMP => UDP/UTP,CDP/CTP (module M00052, complete in this genome):
1. UMP <=> UDP. ATP + UMP <=> ADP + UDP (R00158, EC 2.7.4.22). Catalysed by uridylate kinase: BJI67_06300.
2. UDP <=> UTP. ATP + UDP <=> ADP + UTP (R00156, EC 2.7.4.6). Catalysed by nucleoside-diphosphate kinase: BJI67_07180.
3. UTP => CTP. ATP + UTP + Ammonia <=> ADP + Orthophosphate + CTP (R00571, EC 6.3.4.2). Catalysed by CTP synthase: BJI67_07270. Alternatively: ATP + UTP + L-Glutamine + H2O <=> ADP + Orthophosphate + CTP + L-Glutamate (R00573, EC 6.3.4.2). Catalysed by CTP synthase: BJI67_07270.
4. CTP <=> CDP. ATP + CDP <=> ADP + CTP (R00570, EC 2.7.4.6). Catalysed by nucleoside-diphosphate kinase: BJI67_07180.

Biotin biosynthesis, pimeloyl-ACP/CoA => biotin (module M00123, complete in this genome):
1. Pimeloyl-[acyl-carrier protein] => 8-Amino-7-oxononanoate. Pimeloyl-[acyl-carrier protein] + L-Alanine <=> 8-Amino-7-oxononanoate + Acyl-carrier protein + CO2 (R10124, EC 2.3.1.47). Catalysed by 8-amino-7-oxononanoate synthase: BJI67_15090.
2. New starting compound: Pimeloyl-CoA => 8-Amino-7-oxononanoate. Pimeloyl-CoA + L-Alanine <=> 8-Amino-7-oxononanoate + CoA + CO2 (R03210, EC 2.3.1.47). Catalysed by 8-amino-7-oxononanoate synthase: BJI67_15090.
3. 8-Amino-7-oxononanoate => 7,8-Diaminononanoate. S-Adenosyl-L-methionine + 8-Amino-7-oxononanoate <=> S-Adenosyl-4-methylthio-2-oxobutanoate + 7,8-Diaminononanoate (R03231, EC 2.6.1.62). Catalysed by adenosylmethionine---8-amino-7-oxononanoate aminotransferase: BJI67_08065, BJI67_08410.
4. 7,8-Diaminononanoate => Dethiobiotin. ATP + 7,8-Diaminononanoate + CO2 <=> ADP + Orthophosphate + Dethiobiotin (R03182, EC 6.3.3.3). Catalysed by dethiobiotin synthetase: BJI67_14340.
5. Dethiobiotin => Biotin. Dethiobiotin + Sulfur donor + 2 S-Adenosyl-L-methionine + 2 e- + 2 H+ <=> Biotin + 2 L-Methionine + 2 5'-Deoxyadenosine (R01078, EC 2.8.1.6). Catalysed by biotin synthase: BJI67_15085.

Molybdenum cofactor biosynthesis, GTP => molybdenum cofactor (module M00880, complete in this genome):
1. GTP => (8S)-3',8-Cyclo-7,8-dihydroguanosine 5'-triphosphate. GTP + S-Adenosyl-L-methionine + Reduced acceptor <=> (8S)-3',8-Cyclo-7,8-dihydroguanosine 5'-triphosphate + 5'-Deoxyadenosine + L-Methionine + Acceptor (R09394, EC 4.1.99.22). Catalysed by GTP 3',8-cyclase: BJI67_02835.
2. (8S)-3',8-Cyclo-7,8-dihydroguanosine 5'-triphosphate => Precursor Z. (8S)-3',8-Cyclo-7,8-dihydroguanosine 5'-triphosphate + H2O <=> Precursor Z + Diphosphate (R11372, EC 4.6.1.17). Catalysed by cyclic pyranopterin monophosphate synthase: BJI67_00300.
3. Precursor Z => Molybdopterin. Precursor Z + 2 Thiocarboxy-[sulfur-carrier protein] <=> Molybdopterin + 2 Sulfur-carrier protein (R09395, EC 2.8.1.12). Catalysed by molybdopterin synthase catalytic subunit: BJI67_00290.
4. Molybdopterin => Adenylated molybdopterin. ATP + Molybdopterin <=> Diphosphate + Adenylated molybdopterin (R09726, EC 2.7.7.75). Catalysed by molybdopterin adenylyltransferase: BJI67_09205.
5. Adenylated molybdopterin => Molybdoenzyme molybdenum cofactor. Adenylated molybdopterin + Molybdate <=> Molybdoenzyme molybdenum cofactor + AMP + H2O (R09735, EC 2.10.1.1). Catalysed by molybdopterin molybdotransferase: BJI67_04770, BJI67_09415.
